One subsystem of Mycoplasma_L_sp__MAG_03__testmultiplegenomes_RAST_fbamodel_SEED_model (TheMEMOLab/SalmonMicrobialGenomeAtlas_SMGA), a genome-scale metabolic model of an organism or community that the file does not name: 27 reactions and 19 genes.
The model file names no subsystems; reactions are grouped by the subsystem or pathway that their identifiers have in BiGG, VMH, KEGG or MetaCyc, so a group may be only a fragment of its pathway.

- ATP + CMP + H+ <=> ADP + CDP in the cytosol_0. ATP:CMP phosphotransferase (EC 2.7.4.14, 2.7.4.25), encoded by Mycoplasma_L_sp._MAG_03__testmultiplegenomes.RAST.CDS.1060 or Mycoplasma_L_sp._MAG_03__testmultiplegenomes.RAST.CDS.1061.
- ATP + CDP <=> ADP + CTP in the cytosol_0. ATP CDP phosphotransferase (EC 2.7.4.6), encoded by Mycoplasma_L_sp._MAG_03__testmultiplegenomes.RAST.CDS.264.
- trdrd + CDP => trdox + H2O + dCDP in the cytosol_0. 2'-Deoxycytidine diphosphate:oxidized-thioredoxin 2'-oxidoreductase (EC 1.17.4.1), encoded by unknown gene.
- ATP + dCDP <=> ADP + dCTP in the cytosol_0. ATP dCDP phosphotransferase (EC 2.7.4.6), encoded by Mycoplasma_L_sp._MAG_03__testmultiplegenomes.RAST.CDS.264.
- ATP + H+ + dCMP <=> ADP + dCDP in the cytosol_0. ATP dCMP phosphotransferase (EC 2.7.4.14, 2.7.4.25), encoded by Mycoplasma_L_sp._MAG_03__testmultiplegenomes.RAST.CDS.1061 or Mycoplasma_L_sp._MAG_03__testmultiplegenomes.RAST.CDS.1060.
- NADPH + H+ + trdox <=> NADP + trdrd in the cytosol_0. NADPH oxidized thioredoxin oxidoreductase (EC 1.6.4.5, 1.8.1.9), encoded by Mycoplasma_L_sp._MAG_03__testmultiplegenomes.RAST.CDS.1095 or Mycoplasma_L_sp._MAG_03__testmultiplegenomes.RAST.CDS.799.
- ATP + 2'-Deoxy-5-hydroxymethylcytidine-5'-diphosphate => ADP + 2'-Deoxy-5-hydroxymethylcytidine-5'-triphosphate in the cytosol_0. ATP 2 deoxy 5 hydroxymethylcytidine 5 diphosphate phosphotransferase (EC 2.7.4.6), encoded by Mycoplasma_L_sp._MAG_03__testmultiplegenomes.RAST.CDS.264.
- Phosphate + Thymidine <=> Thymine + deoxyribose-1-phosphate in the cytosol_0. thymidine phosphate deoxy alpha D ribosyltransferase (EC 2.4.2.2, 2.4.2.4), encoded by Mycoplasma_L_sp._MAG_03__testmultiplegenomes.RAST.CDS.57.
- Phosphate + Deoxyuridine <=> Uracil + deoxyribose-1-phosphate in the cytosol_0. deoxyuridine:orthophosphate 2-deoxy-D-ribosyltransferase (EC 2.4.2.1, 2.4.2.23, 2.4.2.3), encoded by Mycoplasma_L_sp._MAG_03__testmultiplegenomes.RAST.CDS.31 or Mycoplasma_L_sp._MAG_03__testmultiplegenomes.RAST.CDS.57.
- Uracil + ribose-5-phosphate => H2O + Pseudouridine 5'-phosphate in the cytosol_0. uracil hydro lyase adding D ribose 5 phosphatepseudouridine 5 phosphate forming (EC 3.2.-.-, 4.2.1.70), encoded by Mycoplasma_L_sp._MAG_03__testmultiplegenomes.RAST.CDS.340.
- Uracil + PRPP => PPi + H+ + UMP in the cytosol_0. UMP diphosphate phospho alpha D ribosyltransferase (EC 2.4.2.9), encoded by Mycoplasma_L_sp._MAG_03__testmultiplegenomes.RAST.CDS.1204.
- ATP + H+ + UMP <=> ADP + UDP in the cytosol_0. ATP UMP phosphotransferase (EC 2.7.4.14, 2.7.4.22, 2.7.4.4), encoded by Mycoplasma_L_sp._MAG_03__testmultiplegenomes.RAST.CDS.748 or (Mycoplasma_L_sp._MAG_03__testmultiplegenomes.RAST.CDS.749 or Mycoplasma_L_sp._MAG_03__testmultiplegenomes.RAST.CDS.750).
- Phosphate + Uridine <=> Uracil + Ribose 1-phosphate in the cytosol_0. Uridine phosphate alpha D ribosyltransferase (EC 2.4.2.2, 2.4.2.3), encoded by Mycoplasma_L_sp._MAG_03__testmultiplegenomes.RAST.CDS.57.
- Phosphate + Cytidine <=> Cytosine + Ribose 1-phosphate in the cytosol_0. Cytidine:orthophosphate alpha-D-ribosyltransferase (EC 2.4.2.2), encoded by Mycoplasma_L_sp._MAG_03__testmultiplegenomes.RAST.CDS.57.
- ATP + Thymidine => ADP + H+ + dTMP in the cytosol_0. ATP:thymidine 5'-phosphotransferase (EC 2.7.1.21), encoded by Mycoplasma_L_sp._MAG_03__testmultiplegenomes.RAST.CDS.696.
- ATP + H+ + dTMP <=> ADP + dTDP in the cytosol_0. ATP:dTMP phosphotransferase (EC 2.7.4.12, 2.7.4.13, 2.7.4.9), encoded by Mycoplasma_L_sp._MAG_03__testmultiplegenomes.RAST.CDS.698.
- ATP + dTDP <=> ADP + TTP in the cytosol_0. ATP dTDP phosphotransferase (EC 2.7.4.6), encoded by Mycoplasma_L_sp._MAG_03__testmultiplegenomes.RAST.CDS.264.
- H2O + H+ + Deoxycytidine => NH3 + Deoxyuridine in the cytosol_0. Deoxycytidine aminohydrolase (EC 3.5.4.14, 3.5.4.5), encoded by Mycoplasma_L_sp._MAG_03__testmultiplegenomes.RAST.CDS.187.
- ATP + Deoxyuridine => ADP + H+ + dUMP in the cytosol_0. ATP:deoxyuridine 5'-phosphotransferase (EC 2.7.1.21), encoded by Mycoplasma_L_sp._MAG_03__testmultiplegenomes.RAST.CDS.696.
- ATP + H+ + dUMP <=> ADP + dUDP in the cytosol_0. ATP dUMP phosphotransferase (EC 2.7.4.4, 2.7.4.9), encoded by Mycoplasma_L_sp._MAG_03__testmultiplegenomes.RAST.CDS.698.
- ATP + dUDP <=> ADP + dUTP in the cytosol_0. ATP dUDP phosphotransferase (EC 2.7.4.6), encoded by Mycoplasma_L_sp._MAG_03__testmultiplegenomes.RAST.CDS.264.
- 5-10-Methylenetetrahydrofolate + dUMP => dTMP + Dihydrofolate in the cytosol_0. 5,10-Methylenetetrahydrofolate:dUMP C-methyltransferase (EC 2.1.1.45), encoded by Mycoplasma_L_sp._MAG_03__testmultiplegenomes.RAST.CDS.415 or Mycoplasma_L_sp._MAG_03__testmultiplegenomes.RAST.CDS.414.
- H2O + H+ + Cytidine => NH3 + Uridine in the cytosol_0. Cytidine aminohydrolase (EC 3.5.4.5), encoded by Mycoplasma_L_sp._MAG_03__testmultiplegenomes.RAST.CDS.187.
- Uridine + dATP => H+ + UMP + dADP in the cytosol_0. dATP:uridine 5'-phosphotransferase (EC 2.7.1.48), encoded by unknown gene.
- ATP + UDP <=> ADP + UTP in the cytosol_0. ATP UDP phosphotransferase (EC 2.7.4.6), encoded by Mycoplasma_L_sp._MAG_03__testmultiplegenomes.RAST.CDS.264.
- H2O + ATP + L-Glutamine + UTP => ADP + Phosphate + L-Glutamate + CTP + 2 H+ in the cytosol_0. UTP L glutamine amido ligase ADP forming (EC 6.3.4.2), encoded by Mycoplasma_L_sp._MAG_03__testmultiplegenomes.RAST.CDS.1092 or Mycoplasma_L_sp._MAG_03__testmultiplegenomes.RAST.CDS.1094.
- ATP + NH3 + UTP => ADP + Phosphate + CTP + 2 H+ in the cytosol_0. UTP:ammonia ligase(ADP-forming) (EC 6.3.4.2), encoded by Mycoplasma_L_sp._MAG_03__testmultiplegenomes.RAST.CDS.1092 or Mycoplasma_L_sp._MAG_03__testmultiplegenomes.RAST.CDS.1094.

Subsystem: Pyrimidine metabolism